# Galactose metabolism - Mesorhizobium sp. NBSH29
KEGG pathway mesn00052
Organism: Mesorhizobium sp. NBSH29
The steps and any description are KEGG's general ones. This genome's genes are matched to them by orthology.
Only part of this genome's gene assignments is listed here.
Class: Metabolism > Carbohydrate metabolism

Reactions
- UDP-alpha-D-galactose <=> UDP-glucose. UDP-glucose <=> UDP-alpha-D-galactose (R00291, EC 5.1.3.2). Catalysed by UDP-glucose 4-epimerase: galE (GA830_08525).
